blankName (saracardoso/Metabolic_Models): Cholesterol metabolism
Organism: Homo sapiens
57 reactions and 31 genes.

1. MAR01437, EC 2.3.3.10
   acetoacetyl-CoA + acetyl-CoA + H2O → CoA + H+ + HMG-CoA  (cytosol)
   Genes: HMGCS1
   Evidence: PMID 7913309, 11087424, 11108725, 1358203, 7893153

2. MAR01451, EC 4.1.1.33
   (R)-5-diphosphomevalonate + ATP → ADP + CO2 + isopentenyl-pPP + Pi  (cytosol)
   Genes: MVD
   Evidence: PMID 8626466, 11108725, 12121718, 12520181, 12736493, 12913254, 14972328, 15467276, 17180682, 8626466, 9375384

3. MAR01457, EC 2.5.1.1, 2.5.1.10, 2.5.1.29
   dimethylallyl-PP + isopentenyl-pPP → geranyl-PP + PPi  (cytosol)
   Genes: GGPS1 or FDPS
   Evidence: PMID 10026212, 9741684, 16684881, 11108725, 12121718, 17180682, 7295734, 8119922, 8188698

4. MAR01460, EC 2.5.1.1, 2.5.1.10, 2.5.1.29
   geranyl-PP + isopentenyl-pPP → farnesyl-PP + PPi  (cytosol)
   Genes: GGPS1 or FDPS
   Evidence: PMID 10026212, 9741684, 16684881, 11108725, 12121718, 17180682, 7295734, 8119922, 8188698

5. MAR01531, EC 1.14.13.15
   H+ + NADH + O2 + provitamin D3 → 27alpha-hydroxy-7-dehydrocholesterol + H2O + NAD+  (cytosol)
   Genes: CYP27A1
   Evidence: PMID 11254748, 12581873 Closed in the default model.

6. MAR01570, EC 1.3.1.72
   H+ + NADPH + zymosterol → cholestenol + NADP+  (cytosol)
   Genes: DHCR24
   Evidence: PMID 12162789, 9291139, 9638657

7. MAR01577, EC 4.1.3.4
   HMG-CoA → acetoacetate + acetyl-CoA  (mitochondria)
   Genes: HMGCL or HMGCLL1
   Evidence: PMID 8440722, 164460, 8440722

8. MAR01576, EC 6.2.1.16
   acetoacetate + ATP + CoA → acetoacetyl-CoA + AMP + PPi  (mitochondria)
   Genes: AACS
   Evidence: PMID 4073493

9. MAR03105, EC 2.3.1.9
   acetoacetyl-CoA + CoA ⇌ 2 acetyl-CoA  (peroxisome)
   Genes: ACAT2
   Evidence: PMID 10064897, 10806397, 1121274, 11330060, 15733928, 1679347, 16927236, 17236799, 1735445, 1979337, 3194209, 6131897, 6378901, 7911016, 8241273

10. MAR04630, EC 1.1.1.34
   2 H+ + HMG-CoA + 2 NADPH → (R)-mevalonate + CoA + 2 NADP+  (peroxisome)
   Genes: HMGCR
   Evidence: PMID 10698924, 11108725, 12454262, 3745272, 3883347 Closed in the default model.

11. Mevalonate Kinase (ATP), EC 2.7.1.36
   (R)-mevalonate + ATP → ADP + H+ + (R)-5-phosphomevalonate  (peroxisome)
   Genes: MVK
   Evidence: PMID 11111079

12. Phosphomevalonate Kinase, EC 2.7.4.2
   ATP + (R)-5-phosphomevalonate → ADP + (R)-5-diphosphomevalonate  (peroxisome)
   Genes: PMVK
   Evidence: PMID 11111079

13. Diphosphomevalonate Decarboxylase, EC 4.1.1.33
   ATP + (R)-5-diphosphomevalonate → ADP + CO2 + isopentenyl-pPP + Pi  (peroxisome)
   Genes: MVD
   Evidence: PMID 8188698

14. Dimethylallyltranstransferase, EC 2.5.1.1
   isopentenyl-pPP + dimethylallyl-PP → PPi + geranyl-PP  (peroxisome)
   Genes: FDPS
   Evidence: PMID 8188698

15. Geranyltranstransferase, EC 2.5.1.10
   isopentenyl-pPP + geranyl-PP → PPi + farnesyl-PP  (peroxisome)
   Genes: FDPS
   Evidence: PMID 8188698

16. Isopentenyl-Diphosphate D-Isomerase, EC 5.3.3.2
   isopentenyl-pPP ⇌ dimethylallyl-PP  (peroxisome)
   Genes: IDI1 or IDI2
   Evidence: PMID 11111079

17. Hydroxymethylglutaryl Coenzyme A Lyase, EC 4.1.3.4
   HMG-CoA → acetyl-CoA + acetoacetate  (peroxisome)
   Genes: HMGCL
   Evidence: PMID 11111079

18. Cytochrome P450 Lanosterol 14-Alpha-Demethylase (NADP), EC 1.14.14.1
   2 H+ + lanosterol + 3 NADPH + 3 O2 → 4,4-dimethyl-5alpha-cholesta-8,14,24-trien-3beta-ol + formate + 4 H2O + 3 NADP+  (cytosol)
   Genes: CYP4F8
   Evidence: PMID 10405341

19. Cholesterol Monooxygenase
   cholesterol + H+ + NADPH + O2 → H2O + NADP+ + 20-hydroxycholesterol  (mitochondria)
   Evidence: PMID 1525048 Closed in the default model.

20. Squalene Synthase, EC 2.5.1.21
   H+ + NADPH + 2 farnesyl-PP → NADP+ + 2 PPi + squalene  (endoplasmic reticulum)
   Genes: FDFT1
   Evidence: PMID 1318747

21. Squalene Epoxidase, Endoplasmic Reticular (NADP), EC 1.14.99.7
   H+ + NADPH + O2 + squalene → H2O + NADP+ + squalene 2,3-oxide  (endoplasmic reticulum)
   Genes: SQLE
   Evidence: PMID 1964954

22. Lanosterol Synthase, EC 5.4.99.7
   squalene 2,3-oxide → lanosterol  (endoplasmic reticulum)
   Genes: LSS
   Evidence: PMID 17925399, 17925400, 18830876, 18830877

23. Lanosterol, NADPH:Oxygen Oxidoreductase (14-Methyl Cleaving), EC 1.14.13.70
   2 H+ + 3 NADPH + 3 O2 + lanosterol → formate + 4 H2O + 3 NADP+ + 4,4-dimethyl-5alpha-cholesta-8,14,24-trien-3beta-ol  (endoplasmic reticulum)
   Genes: CYP51A1
   Evidence: PMID 11969204, 7946524

24. C-14 Sterol Reductase, EC 1.3.1.70
   H+ + NADPH + 4,4-dimethyl-5alpha-cholesta-8,14,24-trien-3beta-ol → NADP+ + 14-demethyllanosterol  (endoplasmic reticulum)
   Genes: TM7SF2
   Evidence: PMID 16784888

25. C-4 Sterol Methyl Oxidase (4, 4-Dimethylzymosterol), EC 4.2.1.17
   3 H+ + 3 NADPH + 3 O2 + 14-demethyllanosterol → 4 H2O + 3 NADP+ + 4alpha-carboxy-4beta-methyl-5alpha-cholesta-8,24-dien-3beta-ol  (endoplasmic reticulum)
   Genes: MSMO1

26. C-3 Sterol Dehydrogenase (4-Methylzymosterol)
   NADP+ + 4alpha-carboxy-4beta-methyl-5alpha-cholesta-8,24-dien-3beta-ol → CO2 + H+ + NADPH + 3-keto-4-methylzymosterol  (endoplasmic reticulum)
   Genes: NSDHL
   Evidence: PMID 10710235, 14506130

27. C-4 Methyl Sterol Oxidase
   NADP+ + O2 + 3-keto-4-methylzymosterol → CO2 + H+ + NADPH + Zymosterol Intermediate 2  (endoplasmic reticulum)
   Genes: NSDHL

28. C-3 Sterol Keto Reductase (Zymosterol), EC 4.2.1.17
   H+ + NADPH + Zymosterol Intermediate 2 → NADP+ + zymosterol  (endoplasmic reticulum)
   Genes: HSD17B4
   Evidence: PMID 12829805

29. 3-Beta-Hydroxysteroid-Delta (8), Delta (7)-Isomerase, EC 5.3.3.5
   zymosterol → 5alpha-cholesta-7,24-dien-3beta-ol  (endoplasmic reticulum)
   Genes: EBP
   Evidence: PMID 10391219

30. Lathosterol Oxidase, EC 1.3.3.2
   H+ + NADPH + O2 + 5alpha-cholesta-7,24-dien-3beta-ol → 2 H2O + NADP+ + 7-dehydrodesmosterol  (endoplasmic reticulum)
   Genes: SC5D
   Evidence: PMID 10344195

31. 7-Dehydrocholesterol Reductase, EC 1.3.1.21
   H+ + NADPH + 7-dehydrodesmosterol → NADP+ + desmosterol  (endoplasmic reticulum)
   Genes: DHCR7
   Evidence: PMID 9465114

32. 24-Dehydrocholesterol Reductase [Precursor], EC 2.3.1.42
   FADH2 + desmosterol → cholesterol + FAD  (endoplasmic reticulum)
   Genes: DHCR24
   Evidence: PMID 17984220, 19520779, 19520780

33. Desmosterol Reductase
   H+ + NADPH + desmosterol → cholesterol + NADP+  (endoplasmic reticulum)
   Genes: DHCR24
   Evidence: PMID 17015489, 18216769, 6833883, 11229876

34. Lanosterol D24-Reductase, EC 1.3.1.72
   NADP+ + lathosterol ⇌ H+ + NADPH + 5alpha-cholesta-7,24-dien-3beta-ol  (endoplasmic reticulum)
   Genes: DHCR24
   Evidence: PMID 7946524

35. Delta24-Sterol Reductase, EC 1.3.1.72
   H+ + NADPH + zymosterol ⇌ NADP+ + cholestenol  (endoplasmic reticulum)
   Genes: DHCR24
   Evidence: PMID 12162789, 9291139, 9638657

36. 3-Beta-Hydroxysteroid-Delta (8), Delta (7)-Isomerase, EC 5.3.3.5
   cholestenol → lathosterol  (endoplasmic reticulum)
   Genes: EBP
   Evidence: PMID 10391219

37. Lathosterol Oxidase, EC 1.3.3.2
   H+ + NADPH + O2 + lathosterol → 2 H2O + NADP+ + provitamin D3  (endoplasmic reticulum)
   Genes: SC5D or CYP7A1
   Evidence: PMID 10344195 Closed in the default model.

38. 7-Dehydrocholesterol Reductase, EC 1.3.1.21
   H+ + NADPH + provitamin D3 → cholesterol + NADP+  (endoplasmic reticulum)
   Genes: DHCR7
   Evidence: PMID 15670717 Closed in the default model.

39. 5Alpha-Cholest-7-En-3Beta-Ol Delta7-Delta8-Isomerase, EC 5.3.3.5
   lathosterol ⇌ cholestenol  (endoplasmic reticulum)
   Genes: EBP
   Evidence: PMID 12133002, 4475632, 5810070

40. C-4 Methyl Sterol Oxidase
   NAD+ + O2 + 3-keto-4-methylzymosterol → CO2 + H+ + NADH + Zymosterol Intermediate 2  (endoplasmic reticulum)
   Genes: MSMO1 or NSDHL

41. Hydroxysteroid (17-Beta) Dehydrogenase 7, EC 1.1.1.270
   3 H+ + NADP+ + 3-keto-4-methylzymosterol → NADPH + 4alpha-methylzymosterol  (endoplasmic reticulum)
   Genes: HSD17B7
   Evidence: PMID 10544267, 12732193, 12829805 Closed in the default model.

42. Biosynthesis of Steroids Enzyme Catalyzed
   2 H2O + 4alpha-methylzymosterol → CO2 + 6 H+ + zymosterol  (endoplasmic reticulum)
   Evidence: PMID 11108725 Closed in the default model.

43. C-3 Sterol Dehydrogenase (4-Methylzymosterol)
   NAD+ + 4alpha-carboxy-4beta-methyl-5alpha-cholesta-8,24-dien-3beta-ol → CO2 + H+ + NADH + 3-keto-4-methylzymosterol  (endoplasmic reticulum)
   Genes: NSDHL
   Evidence: PMID 12829805

44. 4, 4-Dimethyl-5A-Cholesta-8, 24-Dien-3B-Ol:NADP+ D14-Oxidoreductase, EC 1.3.1.70
   NADP+ + 14-demethyllanosterol → H+ + NADPH + 4,4-dimethyl-5alpha-cholesta-8,14,24-trien-3beta-ol  (endoplasmic reticulum)
   Genes: TM7SF2
   Evidence: PMID 11969204, 7946524 Closed in the default model.

45. Methylsterol Monooxygenase, EC 1.14.13.72
   H+ + NADPH + 2 O2 + 14-demethyllanosterol → 2 H2O + NADP+ + 4alpha-carboxy-4beta-methyl-5alpha-cholesta-8,24-dien-3beta-ol  (endoplasmic reticulum)
   Evidence: PMID 14653780, 6299366, 7430141

46. Presqualene Diphosphate:Farnesyl-Diphosphate Farnesyltransferase, EC 2.5.1.21
   H+ + NADPH + presqualene-PP ⇌ NADP+ + PPi + squalene  (endoplasmic reticulum)
   Genes: FDFT1
   Evidence: PMID 10449533, 1527001, 7864626, 8509416

47. Farnesyl-Diphosphate:Farnesyl-Diphosphate Farnesyltransferase, EC 2.5.1.21
   2 farnesyl-PP ⇌ PPi + presqualene-PP  (endoplasmic reticulum)
   Genes: FDFT1
   Evidence: PMID 11108725, 1527001, 17180682, 7864626, 8509416

48. RE3180C
   3 24,25-dihydrolanosterol + CO2 → 2 H2O + 3 4,4-Dimethylcholesta-8(9),14-Dien-3Beta-Ol + 4 One Carbon Unit  (cytosol)
   Evidence: PMID 11111101 Closed in the default model.

49. Delta14-Sterol Reductase, EC 1.3.1.70
   H+ + NADPH + 4,4-Dimethylcholesta-8(9),14-Dien-3Beta-Ol → 4,4-dimethyl-5alpha-cholesta-8-en-3-beta-ol + NADP+  (cytosol)
   Genes: TM7SF2
   Evidence: PMID 11111101 Closed in the default model.

50. RE3181C
   CO2 + 3 lanosterol → 3 4,4-dimethyl-5alpha-cholesta-8,14,24-trien-3beta-ol + 2 H2O + 4 One Carbon Unit  (cytosol)
   Evidence: PMID 11111101 Closed in the default model.

51. Hydrolysis of 1-Gamma-Linolenoyl-Cholesterol, Cholesterol-Ester (18:3, Delta 6, 9, 12), EC 3.1.1.13
   H2O + 1-Gamma-Linolenoyl-Cholesterol, Cholesterol-Ester (18:3, Delta 6, 9, 12) → cholesterol + gamma-linolenate + H+  (lysosome)
   Genes: LIPA or CEL
   Evidence: PMID 377822 Closed in the default model.

52. Hydrolysis of 1-Linoleoyl-Cholesterol, Cholesterol-Ester (18:2, Delta 9, 12), EC 3.1.1.13
   H2O + 1-Linoleoyl-Cholesterol, Cholesterol-Ester (18:2, Delta 9, 12) → cholesterol + H+ + linoleate  (lysosome)
   Genes: LIPA or CEL
   Evidence: PMID 377822 Closed in the default model.

53. Hydrolysis of 1-Vaccenoyl-Cholesterol, Cholesterol-Ester (18:1, Delta 11), EC 3.1.1.13
   H2O + 1-Vaccenoyl-Cholesterol, Cholesterol-Ester (18:1, Delta 11) → cholesterol + cis-vaccenic acid + H+  (lysosome)
   Genes: LIPA or CEL
   Evidence: PMID 377822 Closed in the default model.

54. Hydrolysis of 1-Timnodnoyl-Cholesterol, Cholesterol-Ester (20:5, Delta 5, 8, 11, 14, 17), EC 3.1.1.13
   H2O + 1-Timnodnoyl-Cholesterol, Cholesterol-Ester (20:5, Delta 5,8,11,14,17) → cholesterol + EPA + H+  (lysosome)
   Genes: LIPA or CEL
   Evidence: PMID 377822 Closed in the default model.

55. Hydrolysis of Cholesteryl Arachidonate, Cholesterol-Ester (20:4, Delta 5, 8, 11, 14), EC 3.1.1.13
   H2O + Cholesteryl Arachidonate, Cholesterol-Ester (20:4, Delta 5,8,11,14) → arachidonate + cholesterol + H+  (lysosome)
   Genes: LIPA or CEL
   Evidence: PMID 377822 Closed in the default model.

56. Hydrolysis of Cholesteryl Docosahexanoate, Cholesterol-Ester (22:6, Delta 4, 7, 10, 13, 16, 19), EC 3.1.1.13
   H2O + Cholesteryl Docosahexanoate, Cholesterol-Ester (22:6, Delta 4,7,10,13,16,19) → cholesterol + DHA + H+  (lysosome)
   Genes: LIPA or CEL
   Evidence: PMID 377822 Closed in the default model.

57. Formation of Mevalonate-Lactone
   (R)-mevalonate + H+ → H2O + Mevalonate-Lactone  (cytosol)
   Evidence: PMID 11522061 Closed in the default model.

Genes: HMGCS1, MVD, GGPS1, FDPS, CYP27A1, DHCR24, AACS, HMGCL, HMGCLL1, ACAT2, HMGCR, TM7SF2, NSDHL, HSD17B4, MSMO1, DHCR7, EBP, IDI1, IDI2, CYP4F8, LSS, SC5D, CYP7A1, MVK, PMVK, SQLE, FDFT1, CYP51A1, HSD17B7, LIPA, CEL